Cardiolipin Biosynthesis CL(16:0/22:5(4Z,7Z,10Z,13Z,16Z)/18:2(9Z,12Z)/16:0) (SMP0027367, PW028244)

Organism: Homo sapiens
Category: Metabolite Pathway / Metabolic

Summary
Cardiolipin (CL) is an important component of the inner mitochondrial membrane where it constitutes about 20% of the total lipid composition. It is essential for the optimal function of numerous enzymes that are involved in mitochondrial energy metabolism. (Wikipedia) Cardiolipin biosynthesis occurs mainly in the mitochondria, but there also exists an alternative synthesis route for CDP-diacylglycerol that takes place in the endoplasmic reticulum. This second route may supplement this pathway. All membrane-localized enzymes are coloured dark green in the image. First, dihydroxyacetone phosphate (or glycerone phosphate) from glycolysis is used by the cytosolic enzyme glycerol-3-phosphate dehydrogenase [NAD(+)] to synthesize sn-glycerol 3-phosphate. Second, the mitochondrial outer membrane enzyme glycerol-3-phosphate acyltransferase esterifies an acyl-group to the sn-1 position of sn-glycerol 3-phosphate to form 1-acyl-sn-glycerol 3-phosphate (lysophosphatidic acid or LPA). Third, the enzyme 1-acyl-sn-glycerol-3-phosphate acyltransferase converts LPA into phosphatidic acid (PA or 1,2-diacyl-sn-glycerol 3-phosphate) by esterifying an acyl-group to the sn-2 position of the glycerol backbone. PA is then transferred to the inner mitochondrial membrane to continue cardiolipin synthesis. Fourth, magnesium-dependent phosphatidate cytidylyltransferase catalyzes the conversion of PA into CDP-diacylglycerol. Fifth, CDP-diacylglycerol--glycerol-3-phosphate 3-phosphatidyltransferase synthesizes phosphatidylglycerophosphate (PGP). Sixth, phosphatidylglycerophosphatase and protein-tyrosine phosphatase dephosphorylates PGP to form phosphatidylglycerol (PG). Last, cardiolipin synthase catalyzes the synthesis of cardiolipin by transferring a phosphatidyl group from a second CDP-diacylglycerol to PG. It requires a divalent metal cation cofactor.

Steps
1. NADH + Dihydroxyacetone phosphate + Hydrogen Ion => NAD + Glycerol 3-phosphate; catalyst: Glycerol-3-phosphate dehydrogenase [NAD(+)], cytoplasmic (GPD1)
2. Palmityl-CoA + Glycerol 3-phosphate => Coenzyme A + LPA(16:0/0:0); catalyst: Glycerol-3-phosphate acyltransferase 1, mitochondrial (GPAM)
3. Osbondoyl-CoA + LPA(16:0/0:0) => Coenzyme A + PA(16:0/22:5(4Z,7Z,10Z,13Z,16Z)); catalyst: 1-acyl-sn-glycerol-3-phosphate acyltransferase epsilon (AGPAT5)
4. PA(16:0/22:5(4Z,7Z,10Z,13Z,16Z)) + Cytidine triphosphate => CDP-DG(16:0/22:5(4Z,7Z,10Z,13Z,16Z)) + Pyrophosphate; catalyst: Phosphatidate cytidylyltransferase 2 (CDS2); EC 2.7.7.41
5. CDP-DG(16:0/22:5(4Z,7Z,10Z,13Z,16Z)) + Glycerol 3-phosphate => Cytidine monophosphate + PGP(16:0/22:5(4Z,7Z,10Z,13Z,16Z)); catalyst: CDP-diacylglycerol--glycerol-3-phosphate 3-phosphatidyltransferase, mitochondrial (PGS1); EC 2.7.8.5
6. Water + PGP(16:0/22:5(4Z,7Z,10Z,13Z,16Z)) => PG(16:0/22:5(4Z,7Z,10Z,13Z,16Z)) + Phosphate; catalyst: Phosphatidylglycerophosphatase and protein-tyrosine phosphatase 1 (PTPMT1)
7. CDP-DG(18:2(9Z,12Z)/16:0) + PG(16:0/22:5(4Z,7Z,10Z,13Z,16Z)) => CL(16:0/22:5(4Z,7Z,10Z,13Z,16Z)/18:2(9Z,12Z)/16:0) + Cytidine monophosphate; catalyst: Cardiolipin synthase (CRLS1)

Linked pathways
Glycolysis via Dihydroxyacetone phosphate

Proteins
Phosphatidate cytidylyltransferase 2 (CDS2, O95674); Cardiolipin synthase (CRLS1, Q9UJA2); CDP-diacylglycerol--glycerol-3-phosphate 3-phosphatidyltransferase, mitochondrial (PGS1, Q32NB8); Glycerol-3-phosphate acyltransferase 1, mitochondrial (GPAM, Q9HCL2); Glycerol-3-phosphate dehydrogenase [NAD(+)], cytoplasmic (GPD1, P21695); Phosphatidylglycerophosphatase and protein-tyrosine phosphatase 1 (PTPMT1, Q8WUK0); 1-acyl-sn-glycerol-3-phosphate acyltransferase epsilon (AGPAT5, Q9NUQ2)

Metabolites
CDP-DG(16:0/22:5(4Z,7Z,10Z,13Z,16Z)); CDP-DG(18:2(9Z,12Z)/16:0); CL(16:0/22:5(4Z,7Z,10Z,13Z,16Z)/18:2(9Z,12Z)/16:0); Coenzyme A; Cytidine monophosphate; Cytidine triphosphate; Dihydroxyacetone phosphate; Glycerol 3-phosphate; Hydrogen Ion; LPA(16:0/0:0); NAD; NADH; Osbondoyl-CoA; PA(16:0/22:5(4Z,7Z,10Z,13Z,16Z)); PG(16:0/22:5(4Z,7Z,10Z,13Z,16Z)); PGP(16:0/22:5(4Z,7Z,10Z,13Z,16Z)); Palmityl-CoA; Phosphate; Pyrophosphate; Water

References
PMID 16678169, PMID 21173190, PMID 22409430, PMID 18238778, PMID 16460752, PMID 24549054, PMID 7772607, PMID 14702039, PMID 17974005